One subsystem of AGORA2 Bacillus cereus 03BB102, a genome-scale metabolic model of Bacillus cereus 03BB102, version 2.01: 76 reactions and 62 genes.

1. dTDP-4-amino-4,6-dideoxy-D-glucose ammonia-lyase(dTDP-3-oxo-4,6-dideoxy-D-glucose-forming)
   dTDP-4-amino-4,6-dideoxy-D-galactose <-> dTDP-3-oxo-4,6-dideoxy-D-glucose + Ammonium  (cytosol)
   Genes: AS54_RS05805 or WP_000960288.1

2. R07384
   CMP + 2 H+ + Plasmenylethanolamine <-> 1-Alkenyl-2-acylglycerol + CDP-ethanolamine(1-)  (cytosol)
   Genes: WP_000893058.1 or AS54_RS20755
   MetaNetX MNXR17268

3. Plasmenylethanolamine ethanolamine phosphohydrolase
   H2O + Plasmenylethanolamine <-> 1-Alkenyl-2-acylglycerol + O-phosphonatoethanaminium(1-)  (cytosol)
   Genes: WP_000731007.1
   MetaNetX MNXR17265

4. CDP-glycerol polyglycerophosphate glycerophosphotransferase
   N-Acetyl-beta-D-mannosaminyl-1,4-N-acetyl-D- glucosaminyldiphosphoundecaprenol + 45 CDPglycerol <-> 45 CMP + 45 H+ + Prenol-45n teichoic acid  (cytosol)
   MetaNetX MNXR28650

5. D-alanine-polyphosphoribitol ligase
   45 D-alanine + 45 ATP + Prenol-45n teichoic acid -> 45 AMP + 45 H2O + 45 Diphosphate + Prenol-45n teichoic acid-alanine substituted  (cytosol)
   Genes: AS54_RS08115 and AS54_RS08120 and (AS54_RS08110 or WP_000807310.1) and (AS54_RS08105 or AS54_RS15440)
   MetaNetX MNXR28649

6. Teichoic acid D-alanine substituted export
   Peptidoglycan polymer (n-1 subunits) + Prenol-45n teichoic acid-alanine substituted <-> glycerol teichoic acid (n=45), linked, D-ala substituted + Undecaprenyl phosphate  (cytosol)
   MetaNetX MNXR28654

7. UDP-N-acetylglucosamine:undecaprenylphosphate N-acetylglucosamine -1-phosphate transferase, EC 2.7.8.33
   UDP-N-acetyl-alpha-D-glucosamine(2-) + Undecaprenyl phosphate -> UMP + Undecaprenyl diphospho N-acetyl-glucosamine  (cytosol)
   Genes: AS54_RS27230
   MetaNetX MNXR81467

8. Minor teichoic acid synthesis (n=30)
   H2O + 30 UDP-N-acetyl-D-galactosamine(2-) + 30 UDPglucose <-> minor teichoic acid (acetylgalactosamine glucose phosphate, n=30) + 30 UDP + 30 UMP  (cytosol)
   MetaNetX MNXR84311

9. phospho-N-acetylmuramoyl-pentapeptide-transferase (gamma-glutamate), EC 2.7.8.13
   UDP-N-acetylmuramoyl-L-alanyl-gamma-D-glutamyl-L-lysyl-D-alanyl-D-alanine + Undecaprenyl phosphate -> Undecaprenyl-diphospho-N-acetylmuramoyl-L-alanyl-gamma-D-glutamyl-L-lysyl-D-alanyl-D-alanine + UMP  (cytosol)
   Genes: AS54_RS20755 or WP_000893058.1
   MetaNetX MNXR55822

10. UDP-N-acetylglucosamine-N-acetylmuramyl-(pentapeptide)pyrophosphoryl-undecaprenol N-acetylglucosamine transferase, EC 2.4.1.227
   Undecaprenyl-diphospho-N-acetylmuramoyl-L-alanyl-gamma-D-glutamyl-L-lysyl-D-alanyl-D-alanine + UDP-N-acetyl-alpha-D-glucosamine(2-) -> H+ + Undecaprenyl-diphospho-N-acetylmuramoyl-(N-acetylglucosamine)-L-alanyl-gamma-D-glutamyl-L-lysyl-D-alanyl-D-alanine + UDP  (cytosol)
   Genes: WP_000724768.1 or AS54_RS19910 or AS54_RS20740 or AS54_RS22485 or WP_001265416.1 or WP_001035081.1
   MetaNetX MNXR55984

11. glutamine synthetase (uaaGgla), EC 6.3.1.2
   ATP + Ammonium + Undecaprenyl-diphospho-N-acetylmuramoyl-(N-acetylglucosamine)-L-alanyl-gamma-D-glutamyl-L-lysyl-D-alanyl-D-alanine -> ADP + H+ + phosphate + Undecaprenyl-diphospho-N-acetylmuramoyl-(N-acetylglucosamine)-L-alanyl-D-isoglutaminyl-L-lysyl-D-alanyl-D-alanine  (cytosol)
   Genes: AS54_RS19670
   MetaNetX MNXR83020

12. phospho-N-acetylmuramoyl-pentapeptide-transferase (meso-2,6-diaminopimelate), EC 2.7.8.13
   Undecaprenyl phosphate + UDP-N-acetylmuramoyl-L-alanyl-D-glutamyl-meso-2,6-diaminopimeloyl-D-alanyl-D-alanine -> Undecaprenyl-diphospho-N-acetylmuramoyl-L-alanyl-D-glutamyl-meso-2,6-diaminopimeloyl-D-alanyl-D-alanine + UMP  (cytosol)
   Genes: AS54_RS20755 or WP_000893058.1
   MetaNetX MNXR4101

13. UDP-N-acetylglucosamine-N-acetylmuramyl-(pentapeptide)pyrophosphoryl-undecaprenol N-acetylglucosamine transferase, EC 2.4.1.227
   UDP-N-acetyl-alpha-D-glucosamine(2-) + Undecaprenyl-diphospho-N-acetylmuramoyl-L-alanyl-D-glutamyl-meso-2,6-diaminopimeloyl-D-alanyl-D-alanine -> H+ + Undecaprenyl-diphospho-N-acetylmuramoyl-(N-acetylglucosamine)-L-ala-D-glu-meso-2,6-diaminopimeloyl-D-ala-D-ala + UDP  (cytosol)
   Genes: WP_001035081.1 or WP_001265416.1 or AS54_RS19910 or WP_000724768.1 or AS54_RS20740 or AS54_RS22485
   MetaNetX MNXR55985

14. glutamine synthetase (uaagmda), EC 6.3.1.2
   ATP + Ammonium + Undecaprenyl-diphospho-N-acetylmuramoyl-(N-acetylglucosamine)-L-ala-D-glu-meso-2,6-diaminopimeloyl-D-ala-D-ala -> ADP + H+ + phosphate + Undecaprenyl-diphospho-N-acetylmuramoyl-(N-acetylglucosamine)-L-alanyl-D-glutaminyl-meso-2,6-diaminopimeloyl-D-alanyl-D-alanine  (cytosol)
   Genes: AS54_RS19670
   MetaNetX MNXR83021

15. Peptidoglycan subunit synthesis
   Peptidoglycan polymer (n-1 subunits) + H+ + Undecaprenyl-diphospho-N-acetylmuramoyl-(N-acetylglucosamine)-L-ala-D-glu-meso-2,6-diaminopimeloyl-D-ala-D-ala -> Peptidoglycan polymer (n subunits) + CO2 + Undecaprenyl diphosphate  (cytosol)
   Genes: AS54_RS12995 or AS54_RS06620 or AS54_RS09040 or AS54_RS28170 or AS54_RS08555
   MetaNetX MNXR67415

16. undecaprenyl-diphosphatase, EC 3.6.1.27
   H2O + Undecaprenyl diphosphate -> H+ + phosphate + Undecaprenyl phosphate  (cytosol)
   Genes: AS54_RS02845 or AS54_RS08180 or WP_000010582.1 or AS54_RS04665 or AS54_RS14790 or WP_001104265.1 or WP_001110153.1 or WP_001280035.1 or WP_000796241.1
   MetaNetX MNXR55989

17. Teichoic acid glucose substituted export
   Peptidoglycan polymer (n-1 subunits) + Prenol-45n teichoic acid-glucose substituted <-> glycerol teichoic acid (n=45), linked, glucose substituted + Undecaprenyl phosphate  (cytosol)
   MetaNetX MNXR28653

18. Teichoic acid unsubstituted export
   Peptidoglycan polymer (n-1 subunits) + Prenol-45n teichoic acid <-> glycerol teichoic acid (n=45), linked, unsubstituted + Undecaprenyl phosphate  (cytosol)
   MetaNetX MNXR28652

19. Polyglycerol-phosphate alpha-glucosyltransferase
   Prenol-45n teichoic acid + 45 UDPglucose <-> 45 H+ + Prenol-45n teichoic acid-glucose substituted + 45 UDP  (cytosol)
   Genes: AS54_RS28395
   MetaNetX MNXR80491

20. Ethanolamine ammonia-lyase, EC 4.3.1.7
   Ethanolamine -> Acetaldehyde + Ammonium  (cytosol)
   Genes: WP_000625683.1 or AS54_RS02920
   Rhea 15316; KEGG R00749; MetaNetX MNXR97968

21. glucosamine-1-phosphate N-acetyltransferase, EC 2.3.1.157
   Acetyl-CoA + D-Glucosamine 1-phosphate -> N-Acetyl-D-glucosamine 1-phosphate + CoA + H+  (cytosol)
   Genes: 572264.4.46_5_4.peg
   MetaNetX MNXR2417

22. glutamine synthetase (uaaAgld), EC 6.3.1.2
   ATP + Ammonium + Undecaprenyl-diphospho-N-acetylmuramoyl-(N-acetylglucosamine)-L-alanyl-D-glutamyl-L-lysyl-D-alanyl-D-alanine -> ADP + H+ + phosphate + Undecaprenyl-diphospho-N-acetylmuramoyl-(N-acetylglucosamine)-L-alanyl-D-glutaminyl-L-lysyl-D-alanyl-D-alanine  (cytosol)
   Genes: AS54_RS19670
   MetaNetX MNXR83019

23. Hexadecanoyl(palmitoyl)-glycerol-3-phosphate O-acyltransferase
   Glycerol 3-phosphate + fa6coa,Iso-C16:0 CoA Isohexadecanoyl-CoA <-> 1-hexadecanoyl-sn-glycerol 3-phosphate + CoA  (cytosol)
   Genes: (WP_000258977.1 or WP_000610858.1) or (AS54_RS19210 and AS54_RS20445)
   MetaNetX MNXR80496

24. isoheptadecanoyl-UDP-glucosyltransferase (monoglucosyl)
   1,2-Diisoheptadecanoyl-sn-glycerol + UDPglucose <-> H+ + Monoglucosyl-1,2 diisoheptadecanoylglycerol + UDP  (cytosol)
   Genes: AS54_RS03740
   MetaNetX MNXR80528

25. isoheptadecanoyl-UDP-glucosyltransferase (diglucosyl)
   Monoglucosyl-1,2 diisoheptadecanoylglycerol + UDPglucose <-> Diglucosyl-1,2 diisoheptadecanoylglycerol + H+ + UDP  (cytosol)
   Genes: AS54_RS03740
   MetaNetX MNXR80519

26. isopentadecanoyl-UDP-glucosyltransferase (monoglucosyl)
   1,2-Diisopentadecanoyl-sn-glycerol + UDPglucose <-> H+ + Monoglucosyl-1,2 diisopentadecanoylglycerol + UDP  (cytosol)
   Genes: AS54_RS03740
   MetaNetX MNXR80531

27. isopentadecanoyl-UDP-glucosyltransferase (diglucosyl)
   Monoglucosyl-1,2 diisopentadecanoylglycerol + UDPglucose <-> Diglucosyl-1,2 diisopentadecanoylglycerol + H+ + UDP  (cytosol)
   Genes: AS54_RS03740
   MetaNetX MNXR80522

28. isotetradecanoyl-UDP-glucosyltransferase (monoglucosyl)
   1,2-Diisotetradecanoyl-sn-glycerol + UDPglucose <-> H+ + Monoglucosyl-1,2 diisotetradecanoylglycerol + UDP  (cytosol)
   Genes: AS54_RS03740
   MetaNetX MNXR80530

29. isotetradecanoyl-UDP-glucosyltransferase (diglucosyl)
   Monoglucosyl-1,2 diisotetradecanoylglycerol + UDPglucose <-> Diglucosyl-1,2 diisotetradecanoylglycerol + H+ + UDP  (cytosol)
   Genes: AS54_RS03740
   MetaNetX MNXR80521

30. isohexadecanoyl-UDP-glucosyltransferase (monoglucosyl)
   1,2-Diisohexadecanoyl-sn-glycerol + UDPglucose <-> H+ + Monoglucosyl-1,2 diisohexadecanoylglycerol + UDP  (cytosol)
   Genes: AS54_RS03740
   MetaNetX MNXR80533

31. isohexadecanoyl-UDP-glucosyltransferase (diglucosyl)
   Monoglucosyl-1,2 diisohexadecanoylglycerol + UDPglucose <-> Diglucosyl-1,2 diisohexadecanoylglycerol + H+ + UDP  (cytosol)
   Genes: AS54_RS03740
   MetaNetX MNXR80524

32. Myristoyl-UDP-glucosyltransferase monoglucosyl
   1,2-Diacyl-sn-glycerol (ditetradecanoyl, n-C14:0) + UDPglucose <-> H+ + Monoglucosyl-1,2 dimyristoylglycerol + UDP  (cytosol)
   Genes: AS54_RS03740
   MetaNetX MNXR80526

33. Myristoyl-UDP-glucosyltransferase diglucosyl
   Monoglucosyl-1,2 dimyristoylglycerol + UDPglucose <-> Diglucosyl-1,2 dimyristoylglycerol + H+ + UDP  (cytosol)
   Genes: AS54_RS03740
   MetaNetX MNXR80517

34. phosphoglucosamine mutase, EC 5.4.2.10
   D-Glucosamine 1-phosphate <-> D-Glucosamine 6-phosphate  (cytosol)
   Genes: 572264.4.153_3.peg
   MetaNetX MNXR4183

35. Palmitoyl-UDP-glucosyltransferase monoglucosyl
   1,2-Diacyl-sn-glycerol (dihexadecanoyl, n-C16:0) + UDPglucose <-> H+ + Monoglucosyl-1,2 dipalmitoylglycerol + UDP  (cytosol)
   Genes: AS54_RS03740
   MetaNetX MNXR80525

36. Palmitoyl-UDP-glucosyltransferase diglucosyl
   Monoglucosyl-1,2 dipalmitoylglycerol + UDPglucose <-> Diglucosyl-1,2 dipalmitoylglycerol + H+ + UDP  (cytosol)
   Genes: AS54_RS03740
   MetaNetX MNXR80516

37. Stearoyl-glycerol-3-phosphate O-acyltransferase
   Glycerol 3-phosphate + Stearoyl-CoA (n-C18:0CoA) -> 1-octadecanoyl-sn-glycerol 3-phosphate + CoA  (cytosol)
   Genes: (WP_000258977.1 or WP_000610858.1) or (AS54_RS19210 and AS54_RS20445)
   MetaNetX MNXR92341

38. Stearoyl-UDP-glucosyltransferase monoglucosyl
   1,2-Diacyl-sn-glycerol (dioctadecanoyl, n-C18:0) + UDPglucose -> H+ + Monoglucosyl-1,2 distearoylglycerol + UDP  (cytosol)
   Genes: AS54_RS03740
   MetaNetX MNXR94335

39. Stearoyl-UDP-glucosyltransferase diglucosyl
   Monoglucosyl-1,2 distearoylglycerol + UDPglucose -> Diglucosyl-1,2 distearoylglycerol + H+ + UDP  (cytosol)
   Genes: AS54_RS03740
   MetaNetX MNXR80518

40. Tetradecanoyl-CoA(myristoyl)-glycerol-3-phosphate O-acyltransferase
   Glycerol 3-phosphate + Tetradecanoyl-CoA (n-C14:0CoA) <-> 1-tetradecanoyl-sn-glycerol 3-phosphate + CoA  (cytosol)
   Genes: (WP_000610858.1 or WP_000258977.1) or (AS54_RS19210 and AS54_RS20445)
   MetaNetX MNXR28660

41. DTDP-4-Dehydrorhamnose 3, 5-Epimerase, EC 5.1.3.13
   dTDP-4-dehydro-6-deoxy-alpha-D-glucose(2-) -> dTDP-4-dehydro-6-deoxy-L-mannose(2-)  (cytosol)
   Genes: WP_000864164.1 or AS54_RS07340
   MetaNetX MNXR74752

42. Myristoyl-lipoteichoic acid synthesis n=24 linked glucose substituted
   Myristoyllipoteichoic acid (n=24), linked, unsubstituted + 24 UDPglucose <-> 24 H+ + Myristoyllipoteichoic acid (n=24), linked, glucose substituted + 24 UDP  (cytosol)
   Genes: AS54_RS28395
   MetaNetX MNXR80535

43. Palmitoyl-lipoteichoic acid synthesis n=24 linked glucose substituted
   Palmitoyllipoteichoic acid (n=24), linked, unsubstituted + 24 UDPglucose <-> 24 H+ + Palmitoyllipoteichoic acid (n=24), linked, glucose substituted + 24 UDP  (cytosol)
   Genes: AS54_RS28395
   MetaNetX MNXR80534

44. Stearoyl-lipoteichoic acsd synthesis n=24 linked glucose substituted
   Stearoyllipoteichoic acid (n=24), linked, unsubstituted + 24 UDPglucose <-> 24 H+ + Stearoyllipoteichoic acid (n=24), linked, glucose substituted + 24 UDP  (cytosol)
   Genes: AS54_RS28395
   MetaNetX MNXR80536

45. Anteisopentadecanoyl-lipoteichoic acid synthesis n=24 linked glucose substituted
   Anteisopentadecanoyllipoteichoic acid (n=24), linked, unsubstituted + 24 UDPglucose <-> Anteisopentadecanoyllipoteichoic acid (n=24), linked, glucose substituted + 24 H+ + 24 UDP  (cytosol)
   Genes: AS54_RS28395
   MetaNetX MNXR80541

46. Anteisoheptadecanoyl-lipoteichoic acid synthesis n=24 linked glucose substituted
   Anteisoheptadecanoyllipoteichoic acid (n=24), linked, unsubstituted + 24 UDPglucose <-> Anteisoheptadecanoyllipoteichoic acid (n=24), linked, glucose substituted + 24 H+ + 24 UDP  (cytosol)
   Genes: AS54_RS28395
   MetaNetX MNXR80538

47. Isotetradecanoyl-lipoteichoic acid synthesis n=24 linked glucose substituted
   Isotetradecanoyllipoteichoic acid (n=24), linked, unsubstituted + 24 UDPglucose <-> 24 H+ + Isotetradecanoyllipoteichoic acid (n=24), linked, glucose substituted + 24 UDP  (cytosol)
   Genes: AS54_RS28395
   MetaNetX MNXR80539

48. Isopentadecanoyl-lipoteichoic acid synthesis n=24 linked glucose substituted
   Isopentadecanoyllipoteichoic acid (n=24), linked, unsubstituted + 24 UDPglucose <-> 24 H+ + Isopentadecanoyllipoteichoic acid (n=24), linked, glucose substituted + 24 UDP  (cytosol)
   Genes: AS54_RS28395
   MetaNetX MNXR80540

49. Isohexadecanoyl-lipoteichoic acid synthesis n=24 linked glucose substituted
   Isohexadecanoyllipoteichoic acid (n=24), linked, unsubstituted + 24 UDPglucose <-> 24 H+ + Isohexadecanoyllipoteichoic acid (n=24), linked, glucose substituted + 24 UDP  (cytosol)
   Genes: AS54_RS28395
   MetaNetX MNXR80542

50. Isoheptadecanoyl-lipoteichoic acid synthesis n=24 linked glucose substituted
   Isoheptadecanoyllipoteichoic acid (n=24), linked, unsubstituted + 24 UDPglucose <-> 24 H+ + Isoheptadecanoyllipoteichoic acid (n=24), linked, glucose substituted + 24 UDP  (cytosol)
   Genes: AS54_RS28395
   MetaNetX MNXR80537

51. Myristoyl-lipoteichoic acid synthesis n=24 unlinked D-alanine substituted
   24 D-alanine + 24 ATP + Myristoyllipoteichoic acid (n=24), linked, unsubstituted -> 24 AMP + 24 H2O + Myristoyllipoteichoic acid (n=24), linked, D-alanine substituted + 24 Diphosphate  (cytosol)
   Genes: AS54_RS08105 or AS54_RS15440
   MetaNetX MNXR94336

52. Palmitoyl-lipoteichoic acid synthesis n=24 unlinked D-alanine substituted
   24 D-alanine + 24 ATP + Palmitoyllipoteichoic acid (n=24), linked, unsubstituted -> 24 AMP + 24 H2O + Palmitoyllipoteichoic acid (n=24), linked, D-alanine substituted + 24 Diphosphate  (cytosol)
   Genes: AS54_RS08105 or AS54_RS15440
   MetaNetX MNXR28773

53. Stearoyl-lipoteichoic acid synthesis n=24 unlinked D-alanine substituted
   24 D-alanine + 24 ATP + Stearoyllipoteichoic acid (n=24), linked, unsubstituted -> 24 AMP + 24 H2O + 24 Diphosphate + Stearoyllipoteichoic acid (n=24), linked, D-alanine substituted  (cytosol)
   Genes: AS54_RS08105 or AS54_RS15440
   MetaNetX MNXR28775

54. Anteisopentadecanoyl-lipoteichoic acid synthesis n=24 unlinked D-alanine substituted
   Anteisopentadecanoyllipoteichoic acid (n=24), linked, unsubstituted + 24 D-alanine + 24 ATP -> Anteisopentadecanoyllipoteichoic acid (n=24), linked, D-alanine substituted + 24 AMP + 24 H2O + 24 Diphosphate  (cytosol)
   Genes: AS54_RS15440 or AS54_RS08105
   MetaNetX MNXR80543

55. Anteisoheptadecanoyl-lipoteichoic acid synthesis n=24 unlinked D-alanine substituted
   Anteisoheptadecanoyllipoteichoic acid (n=24), linked, unsubstituted + 24 D-alanine + 24 ATP -> Anteisoheptadecanoyllipoteichoic acid (n=24), linked, D-alanine substituted + 24 AMP + 24 H2O + 24 Diphosphate  (cytosol)
   Genes: AS54_RS15440 or AS54_RS08105
   MetaNetX MNXR28777

56. Isotetradecanoyl-lipoteichoic acid synthesis n=24 unlinked D-alanine substituted
   24 D-alanine + 24 ATP + Isotetradecanoyllipoteichoic acid (n=24), linked, unsubstituted -> 24 AMP + 24 H2O + Isotetradecanoyllipoteichoic acid (n=24), linked, D-alanine substituted + 24 Diphosphate  (cytosol)
   Genes: AS54_RS15440 or AS54_RS08105
   MetaNetX MNXR28778

57. Isopentadecanoyl-lipoteichoic acid synthesis n=24 unlinked D-alanine substituted
   24 D-alanine + 24 ATP + Isopentadecanoyllipoteichoic acid (n=24), linked, unsubstituted -> 24 AMP + 24 H2O + Isopentadecanoyllipoteichoic acid (n=24), linked, D-alanine substituted + 24 Diphosphate  (cytosol)
   Genes: AS54_RS08105 or AS54_RS15440
   MetaNetX MNXR28779

58. Isohexadecanoyl-lipoteichoic acid synthesis n=24 unlinked D-alanine substituted
   24 D-alanine + 24 ATP + Isohexadecanoyllipoteichoic acid (n=24), linked, unsubstituted -> 24 AMP + 24 H2O + Isohexadecanoyllipoteichoic acid (n=24), linked, D-alanine substituted + 24 Diphosphate  (cytosol)
   Genes: AS54_RS08105 or AS54_RS15440
   MetaNetX MNXR28781

59. Isoheptadecanoyl-lipoteichoic acid synthesis n=24 unlinked D-alanine substituted
   24 D-alanine + 24 ATP + Isoheptadecanoyllipoteichoic acid (n=24), linked, unsubstituted -> 24 AMP + 24 H2O + Isoheptadecanoyllipoteichoic acid (n=24), linked, D-alanine substituted + 24 Diphosphate  (cytosol)
   Genes: AS54_RS15440 or AS54_RS08105
   MetaNetX MNXR28776

60. myristoyl-lipoteichoic acid synthesis (n=24), linked, N-acetylglucosamine substituted, EC 2.7.8.-
   Myristoyllipoteichoic acid (n=24), linked, unsubstituted + 24 UDP-N-acetyl-alpha-D-glucosamine(2-) <-> 24 H+ + Myristoyllipoteichoic acid (n=24), linked, N-acetyl-D-glucosamine + 24 UDP  (cytosol)
   Genes: AS54_RS27230
   MetaNetX MNXR67455

61. palmitoyl-lipoteichoic acid synthesis (n=24), linked, N-acetylglucosamine substituted, EC 2.7.8.-
   Palmitoyllipoteichoic acid (n=24), linked, unsubstituted + 24 UDP-N-acetyl-alpha-D-glucosamine(2-) <-> 24 H+ + Palmitoyllipoteichoic acid (n=24), linked, N-acetyl-D-glucosamine + 24 UDP  (cytosol)
   Genes: AS54_RS27230
   MetaNetX MNXR67454

62. stearoyl-lipoteichoic acid synthesis (n=24), linked, N-acetylglucosamine substituted, EC 2.7.8.-
   Stearoyllipoteichoic acid (n=24), linked, unsubstituted + 24 UDP-N-acetyl-alpha-D-glucosamine(2-) <-> 24 H+ + Stearoyllipoteichoic acid (n=24), linked, N-acetyl-D-glucosamine + 24 UDP  (cytosol)
   Genes: AS54_RS27230
   MetaNetX MNXR67456

63. anteisopentadecanoyl-lipoteichoic acid synthesis (n=24), linked, N-acetylglucosamine substituted, EC 2.7.8.-
   Anteisopentadecanoyllipoteichoic acid (n=24), linked, unsubstituted + 24 UDP-N-acetyl-alpha-D-glucosamine(2-) <-> Anteisopentadecanoyllipoteichoic acid (n=24), linked, N-acetyl-D-glucosamine + 24 H+ + 24 UDP  (cytosol)
   Genes: AS54_RS27230
   MetaNetX MNXR67461

64. anteisoheptadecanoyl-lipoteichoic acid synthesis (n=24), linked, N-acetylglucosamine substituted, EC 2.7.8.-
   Anteisoheptadecanoyllipoteichoic acid (n=24), linked, unsubstituted + 24 UDP-N-acetyl-alpha-D-glucosamine(2-) <-> Anteisoheptadecanoyllipoteichoic acid (n=24), linked, N-acetyl-D-glucosamine + 24 H+ + 24 UDP  (cytosol)
   Genes: AS54_RS27230
   MetaNetX MNXR67458

65. isotetradecanoyl-lipoteichoic acid synthesis (n=24), linked, N-acetylglucosamine substituted, EC 2.7.8.-
   Isotetradecanoyllipoteichoic acid (n=24), linked, unsubstituted + 24 UDP-N-acetyl-alpha-D-glucosamine(2-) <-> 24 H+ + Isotetradecanoyllipoteichoic acid (n=24), linked, N-acetyl-D-glucosamine + 24 UDP  (cytosol)
   Genes: AS54_RS27230
   MetaNetX MNXR67459

66. isopentadecanoyl-lipoteichoic acid synthesis (n=24), linked, N-acetylglucosamine substituted, EC 2.7.8.-
   Isopentadecanoyllipoteichoic acid (n=24), linked, unsubstituted + 24 UDP-N-acetyl-alpha-D-glucosamine(2-) <-> 24 H+ + Isopentadecanoyllipoteichoic acid (n=24), linked, N-acetyl-D-glucosamine + 24 UDP  (cytosol)
   Genes: AS54_RS27230
   MetaNetX MNXR67460

67. isohexadecanoyl-lipoteichoic acid synthesis (n=24), linked, N-acetylglucosamine substituted, EC 2.7.8.-
   Isohexadecanoyllipoteichoic acid (n=24), linked, unsubstituted + 24 UDP-N-acetyl-alpha-D-glucosamine(2-) <-> 24 H+ + Isohexadecanoyllipoteichoic acid (n=24), linked, N-acetyl-D-glucosamine + 24 UDP  (cytosol)
   Genes: AS54_RS27230
   MetaNetX MNXR67462

68. isoheptadecanoyl-lipoteichoic acid synthesis (n=24), linked, N-acetylglucosamine substituted, EC 2.7.8.-
   Isoheptadecanoyllipoteichoic acid (n=24), linked, unsubstituted + 24 UDP-N-acetyl-alpha-D-glucosamine(2-) <-> 24 H+ + Isoheptadecanoyllipoteichoic acid (n=24), linked, N-acetyl-D-glucosamine + 24 UDP  (cytosol)
   Genes: AS54_RS27230
   MetaNetX MNXR67457

69. UDP-N-acetylenolpyruvoylglucosamine reductase, EC 1.1.1.158
   H+ + NADPH + UDP-N-acetyl-3-O-(1-carboxyvinyl)-D-glucosamine -> NADP+ + UDP-N-acetylmuramate  (cytosol)
   Genes: WP_000946323.1 or WP_000437047.1 or AS54_RS26680 or WP_001057094.1 or AS54_RS09440 or AS54_RS20735
   MetaNetX MNXR55988

70. UDP-N-acetylmuramoyl-L-alanine synthetase, EC 6.3.2.8
   L-alanine + ATP + UDP-N-acetylmuramate -> ADP + H+ + phosphate + UDP-N-acetylmuramoyl-L-alanine  (cytosol)
   Genes: AS54_RS24685
   MetaNetX MNXR55986

71. UDP-N-acetylmuramoyl-L-alanyl-D-glutamate synthetase, EC 6.3.2.9
   ATP + D-Glutamate + UDP-N-acetylmuramoyl-L-alanine -> ADP + H+ + phosphate + UDP-N-acetylmuramoyl-L-alanyl-D-glutamate  (cytosol)
   Genes: AS54_RS20750 or WP_000860120.1
   MetaNetX MNXR5205

72. UDP-N-acetylmuramoyl-L-alanyl-D-glutamate:L-lysine ligase
   ATP + L-lysine + UDP-N-acetylmuramoyl-L-alanyl-D-glutamate <-> ADP + H+ + phosphate + UDP-N-acetylmuramoyl-L-alanyl-alpha-D-glutamyl-L-lysine  (cytosol)
   Genes: AS54_RS22550 or WP_000366597.1 or WP_001206424.1

73. UDP-N-acetylmuramoyl-L-alanyl-D-glutamyl-meso-2,6-diaminopimelate synthetase, EC 6.3.2.13
   meso-2,6-Diaminoheptanedioate + ATP + UDP-N-acetylmuramoyl-L-alanyl-D-glutamate -> ADP + H+ + phosphate + UDP-N-acetylmuramoyl-L-alanyl-D-gamma-glutamyl-meso-2,6-diaminopimelate  (cytosol)
   Genes: AS54_RS20760
   MetaNetX MNXR5186

74. UDP-N-acetylmuramoyl-L-alanyl-D-glutamyl-meso-2,6-diaminopimeloyl-D-alanyl-D-alanine synthetase, EC 6.3.2.15
   D-Alanyl-D-alanine + ATP + UDP-N-acetylmuramoyl-L-alanyl-D-gamma-glutamyl-meso-2,6-diaminopimelate -> ADP + H+ + phosphate + UDP-N-acetylmuramoyl-L-alanyl-D-glutamyl-meso-2,6-diaminopimeloyl-D-alanyl-D-alanine  (cytosol)
   Genes: WP_041926411.1
   MetaNetX MNXR5251

75. Undecaprenyl diphosphate synthase, EC 2.5.1.31
   Farnesyl diphosphate + 8 Isopentenyl diphosphate -> 8 Diphosphate + Undecaprenyl diphosphate  (cytosol)
   Genes: AS54_RS20295
   MetaNetX MNXR55990

76. URFGTT, EC 2.1.1.-
   2-Octaprenyl-6-methoxy-1,4-benzoquinone + S-Adenosyl-L-methionine -> 2-Octaprenyl-3-methyl-6-methoxy-1,4-benzoquinone + S-Adenosyl-L-homocysteine + H+  (cytosol)
   Genes: 572264.4.1454_13.peg or 572264.4.2073_13.peg
   MetaNetX MNXR56039

Subsystem: Cell wall biosynthesis